Diaphorobacter-nitroreducens (paromita98/RECONSTRUCTION-OF-GENOME-SCALE-METABOLIC-MODEL): adenine and adenosine salvage V
Organism: Diaphorobacter nitroreducens
13 reactions and 2 genes.

reaction | equation | compartment | EC | gene rule | PMID
Adenosine aminohydrolase | H2O + H+ + Adenosine => NH3 + Inosine | cytosol | 3.5.4.4 | - | -
inosine:phosphate alpha-D-ribosyltransferase | Phosphate + Inosine <=> Ribose 1-phosphate + HYXN | cytosol | 2.4.2.1 | NZ_CP016278_1_1260045_1259230 or NZ_CP016278_1_556002_555688 | -
Deoxyinosine:orthophosphate ribosyltransferase | Phosphate + Deoxyinosine <=> HYXN + deoxyribose-1-phosphate | cytosol | 2.4.2.1 | NZ_CP016278_1_1260045_1259230 or NZ_CP016278_1_556002_555688 | -
Deoxyguanosine:orthophosphate ribosyltransferase | Phosphate + Deoxyguanosine <=> Guanine + deoxyribose-1-phosphate | cytosol | 2.4.2.1 | NZ_CP016278_1_1260045_1259230 or NZ_CP016278_1_556002_555688 | -
guanosine:phosphate alpha-D-ribosyltransferase | Phosphate + Guanosine <=> Ribose 1-phosphate + Guanine | cytosol | 2.4.2.1 | NZ_CP016278_1_1260045_1259230 or NZ_CP016278_1_556002_555688 | -
Adenosine:phosphate alpha-D-ribosyltransferase | Phosphate + Adenosine <=> Adenine + Ribose 1-phosphate | cytosol | 2.4.2.1 | NZ_CP016278_1_1260045_1259230 or NZ_CP016278_1_556002_555688 | -
Deoxyadenosine:orthophosphate ribosyltransferase | Phosphate + Deoxyadenosine <=> Adenine + deoxyribose-1-phosphate | cytosol | 2.4.2.1 | NZ_CP016278_1_1260045_1259230 or NZ_CP016278_1_556002_555688 | -
deoxyuridine:orthophosphate 2-deoxy-D-ribosyltransferase | Phosphate + Deoxyuridine <=> Uracil + deoxyribose-1-phosphate | cytosol | 2.4.2.1 | NZ_CP016278_1_1260045_1259230 or NZ_CP016278_1_556002_555688 | -
purine-nucleoside:phosphate ribosyltransferase | Phosphate + Nebularine <=> Ribose 1-phosphate + Purine | cytosol | 2.4.2.1 | NZ_CP016278_1_1260045_1259230 or NZ_CP016278_1_556002_555688 | -
N-Ribosylnicotinamide:orthophosphate ribosyltransferase | Phosphate + N-Ribosylnicotinamide => H+ + Nicotinamide + Ribose 1-phosphate | cytosol | 2.4.2.1 | NZ_CP016278_1_1260045_1259230 or NZ_CP016278_1_556002_555688 | -
Nicotinate D-ribonucleoside:orthophosphate ribosyltransferase | Phosphate + Nicotinate D-ribonucleoside => H+ + Ribose 1-phosphate + Niacin | cytosol | 2.4.2.1 | NZ_CP016278_1_1260045_1259230 or NZ_CP016278_1_556002_555688 | -
Xanthosine:orthophosphate ribosyltransferase | Phosphate + Xanthosine => Ribose 1-phosphate + XAN | cytosol | 2.4.2.1 | NZ_CP016278_1_1260045_1259230 or NZ_CP016278_1_556002_555688 | -
Deoxyadenosine aminohydrolase | H2O + H+ + Deoxyadenosine => NH3 + Deoxyinosine | cytosol | 3.5.4.4 | - | -

Genes: NZ_CP016278_1_1260045_1259230, NZ_CP016278_1_556002_555688